One subsystem of AGORA2 Enterococcus faecium E1071, a genome-scale metabolic model of Enterococcus faecium E1071, version 2.01: 6 reactions and 8 genes.

- L-malate + NAD+ <-> H+ + NADH + Oxaloacetate in the cytosol. Malate Dehydrogenase (EC 1.1.1.299, 1.1.1.37), encoded by 535205.4.2194_38.peg or 535205.4.2404_38.peg.
- ITP(3-) + Oxaloacetate -> CO2 + IDP(3-) + Phosphoenolpyruvate in the cytosol. ITP oxaloacetate carboxy lyase adding ITP phosphoenolpyruvate forming, irreversible, encoded by EFME1071_RS04975 or WP_002293974.1.
- ATP + Oxaloacetate -> ADP + CO2 + Phosphoenolpyruvate in the cytosol. phosphoenolpyruvate carboxykinase (EC 4.1.1.49), encoded by 535205.4.50_20.peg.
- L-malate + NAD+ -> CO2 + NADH + Pyruvate in the cytosol. malic enzyme (NAD) (EC 1.1.1.38), encoded by EFME1071_RS10895 or WP_002295057.1.
- Fumarate + Ubiquinol-8 -> Ubiquinone-8 + Succinate in the cytosol. fumarate reductase (EC 1.3.99.1), no gene assigned.
- FAD + Succinate <-> FADH2 + Fumarate in the cytosol. succinate dehydrogenase (EC 1.3.5.2), encoded by EFME1071_RS04405.

Subsystem: Citric acid cycle